One subsystem of Path2Models BMID000000141132, a genome-scale metabolic model of Acidithiobacillus ferrivorans SS3: 17 reactions and 26 genes.
The model assigns no subsystems; reactions are grouped by the KEGG pathway of their KEGG reaction, so a group may be only a fragment of its pathway. Arrows are two-way because the pipeline did not curate directions.

1. ATP:L-aspartate 4-phosphotransferase, EC 2.7.2.4
   ATP + L-aspartate(1-) ⇌ 4-phosphonato-L-aspartic acid(2-) + ADP  (intracellular)
   Genes: Acife_2635 or MetaCyc_GH39_2675_MONOMER

2. L-Aspartate-4-semialdehyde:NADP+ oxidoreductase (phosphorylating), EC 1.2.1.11
   H(+) + 4-phosphonato-L-aspartic acid(2-) + NADPH ⇌ L-aspartate 4-semialdehyde + NADP(+) + phosphate  (intracellular)
   Genes: Acife_2202 or MetaCyc_GH39_2233_MONOMER

3. L-Homoserine:NAD+ oxidoreductase, EC 1.1.1.3
   H(+) + NADH(2-) + L-aspartate 4-semialdehyde ⇌ L-homoserine zwitterion + NAD(+)  (intracellular)
   Genes: Acife_0865

4. L-homoserine:NADP+ oxidoreductase, EC 1.1.1.3
   H(+) + L-aspartate 4-semialdehyde + NADPH ⇌ L-homoserine zwitterion + NADP(+)  (intracellular)
   Genes: Acife_0865 or MetaCyc_GH39_872_MONOMER

5. 2,3,4,5-Tetrahydrodipicolinate:NADP+ oxidoreductase, EC 1.3.1.26
   H(+) + NADPH + (S)-2,3-dihydrodipicolinate ⇌ (S)-2,3,4,5-tetrahydrodipicolinate(2-) + NADP(+)  (intracellular)
   Genes: Acife_0594

6. 2,3,4,5-Tetrahydrodipicolinate:NAD+ oxidoreductase, EC 1.3.1.26
   H(+) + NADH(2-) + (S)-2,3-dihydrodipicolinate ⇌ (S)-2,3,4,5-tetrahydrodipicolinate(2-) + NAD(+)  (intracellular)
   Genes: Acife_0594

7. Succinyl-CoA:2,3,4,5-tetrahydropyridine-2,6-dicarboxylate N-succinyltransferase, EC 2.3.1.117
   H2O + (S)-2,3,4,5-tetrahydrodipicolinate(2-) + succinyl-CoA(5-) ⇌ CoA + L-2-succinylamino-6-oxoheptanedioate(3-)  (intracellular)
   Genes: Acife_2005

8. N-Succinyl-L-2,6-diaminoheptanedioate:2-oxoglutarate amino-transferase, EC 2.6.1.17
   L-2-succinylamino-6-oxoheptanedioate(3-) + L-glutamate ⇌ N-(3-carboxylatopropionyl)-LL-2,6-diaminopimelate(2-) + 2-oxoglutarate  (intracellular)
   Genes: Acife_2004 or MetaCyc_GH39_2034_MONOMER or MetaCyc_GH39_2676_MONOMER

9. acetyl-CoA:2-oxoglutarate C-acetyltransferase (thioester-hydrolysing, carboxymethyl forming), EC 2.3.3.14, 4.1.3.21
   H2O + 2-oxoglutarate + acetyl-CoA(4-) ⇌ H(+) + (2R)-homocitrate + CoA  (intracellular)
   Genes: Acife_1634 or MetaCyc_GH39_1660_MONOMER

10. 2-Hydroxybutane-1,2,4-tricarboxylate hydro-lyase, EC 4.2.1.114, 4.2.1.36, 4.2.1.79
   H2O + but-1-ene-1,2,4-tricarboxylate ⇌ (2R)-homocitrate  (intracellular)
   Genes: Acife_0626

11. N-Succinyl-LL-2,6-diaminoheptanedioate amidohydrolase, EC 3.5.1.18
   succinate(2-) + (2S,6S)-2,6-diaminopimelic acid dizwitterion ⇌ N-(3-carboxylatopropionyl)-LL-2,6-diaminopimelate(2-) + H2O  (intracellular)
   Genes: Acife_2006 or MetaCyc_GH39_2036_MONOMER

12. R04336, EC 3.5.99.-
   H(+) + H2O + (S)-2,3,4,5-tetrahydrodipicolinate(2-) ⇌ (S)-2-amino-6-oxopimelate  (intracellular)

13. L-aspartate-4-semialdehyde hydro-lyase [adding pyruvate and cyclizing; (2S,4S)-4-hydroxy-2,3,4,5-tetrahydrodipicolinate-forming], EC 4.3.3.-, 4.3.3.7
   pyruvate + L-aspartate 4-semialdehyde ⇌ H(+) + H2O + (4S)-4-hydroxy-2,3,4,5-tetrahydro-(2S)-dipicolinate  (intracellular)
   Genes: Acife_2410 or MetaCyc_GH39_2445_MONOMER

14. UDP-N-acetylmuramoyl-L-alanyl-D-glutamyl-meso-2,6-diaminoheptanedioate:D-alanyl-D-alanine ligase(ADP-forming), EC 6.3.2.10, 6.3.2.15
   H(+) + UDP-N-acetylmuramoyl-L-alanyl-D-glutamyl-6-carboxy-L-lysyl-D-alanyl-D-alanine + ADP + phosphate ⇌ UDP-N-acetylmuramoyl-L-alanyl-D-gamma-glutamyl-meso-2,6-diaminoheptanedioate(4-) + ATP + D-alanyl-D-alanine  (intracellular)
   Genes: Acife_2815 or MetaCyc_GH39_2866_MONOMER

15. UDP-N-acetylmuramoyl-L-alanyl-D-glutamate:(L)-meso-2,6-diaminoheptanedioate gamma-ligase (ADP-forming), EC 6.3.2.13
   H(+) + UDP-N-acetylmuramoyl-L-alanyl-D-gamma-glutamyl-meso-2,6-diaminoheptanedioate(4-) + ADP + phosphate ⇌ ATP + meso-2,6-diaminopimelic acid dizwitterion + UDP-N-acetylmuramoyl-L-alanyl-D-glutamate(4-)  (intracellular)
   Genes: Acife_2814 or MetaCyc_GH39_2865_MONOMER

16. LL-2,6-Diaminoheptanedioate 2-epimerase, EC 5.1.1.7
   (2S,6S)-2,6-diaminopimelic acid dizwitterion ⇌ meso-2,6-diaminopimelic acid dizwitterion  (intracellular)
   Genes: Acife_0566 or MetaCyc_GH39_572_MONOMER

17. meso-2,6-diaminoheptanedioate carboxy-lyase (L-lysine-forming), EC 4.1.1.20
   H(+) + meso-2,6-diaminopimelic acid dizwitterion ⇌ CO(2) + L-lysinium(1+)  (intracellular)
   Genes: Acife_0222 or MetaCyc_GH39_225_MONOMER

Subsystem: Lysine biosynthesis